Peptidoglycan biosynthesis in Herbaspirillum seropedicae (strain SmR1)
Subsystem of Path2Models BMID000000142011, a genome-scale metabolic model of Herbaspirillum seropedicae (strain SmR1). It holds 15 reactions and 26 genes.
The model assigns no subsystems; reactions are grouped by the KEGG pathway of their KEGG reaction, so a group may be only a fragment of its pathway. Arrows are two-way because the pipeline did not curate directions.

- H(+) + UDP-N-acetylmuramoyl-L-alanyl-D-glutamyl-6-carboxy-L-lysyl-D-alanyl-D-alanine + ADP + phosphate ⇌ UDP-N-acetylmuramoyl-L-alanyl-D-gamma-glutamyl-meso-2,6-diaminoheptanedioate(4-) + ATP + D-alanyl-D-alanine in the intracellular. UDP-N-acetylmuramoyl-L-alanyl-D-glutamyl-meso-2,6-diaminoheptanedioate:D-alanyl-D-alanine ligase(ADP-forming) (EC 6.3.2.10, 6.3.2.15), encoded by Hsero_0332 or MetaCyc_GCTT_332_MONOMER. KEGG R04617.
- H(+) + D-alanyl-D-alanine + ADP + phosphate ⇌ 2 D-alanine zwitterion + ATP in the intracellular. D-alanine:D-alanine ligase (ADP-forming) (EC 6.3.2.4), encoded by Hsero_0338 or MetaCyc_GCTT_338_MONOMER or MetaCyc_GCTT_2170_MONOMER. KEGG R01150.
- H(+) + ADP + UDP-N-acetyl-alpha-D-muramoyl-L-alanyl-gamma-D-glutamyl-L-lysyl-D-alanyl-D-alanine + phosphate ⇌ ATP + D-alanyl-D-alanine + UDP-N-acetylmuramoyl-L-alanyl-D-gamma-glutamyl-L-lysine(3-) in the intracellular. UDP-N-acetylmuramoyl-L-alanyl-D-glutamyl-L-lysine:alanyl-D-alanine ligase (ADP-forming) (EC 6.3.2.10), encoded by Hsero_0332. KEGG R04573.
- H(+) + UDP-N-acetylmuramoyl-L-alanyl-D-gamma-glutamyl-meso-2,6-diaminoheptanedioate(4-) + ADP + phosphate ⇌ ATP + meso-2,6-diaminopimelic acid dizwitterion + UDP-N-acetylmuramoyl-L-alanyl-D-glutamate(4-) in the intracellular. UDP-N-acetylmuramoyl-L-alanyl-D-glutamate:(L)-meso-2,6-diaminoheptanedioate gamma-ligase (ADP-forming) (EC 6.3.2.13), encoded by Hsero_0331 or MetaCyc_GCTT_331_MONOMER or MetaCyc_GCTT_2171_MONOMER. KEGG R02788.
- H(+) + ADP + phosphate + UDP-N-acetylmuramoyl-L-alanyl-D-glutamate(4-) ⇌ UDP-N-acetylmuramoyl-L-alaninate(3-) + ATP + D-glutamate in the intracellular. UDP-N-acetylmuramoyl-L-alanine:D-glutamate ligase(ADP-forming) (EC 6.3.2.9), encoded by Hsero_0334 or MetaCyc_GCTT_334_MONOMER. KEGG R02783.
- H(+) + UDP-N-acetylmuramoyl-L-alaninate(3-) + ADP + phosphate ⇌ ATP + L-alanine zwitterion + UDP-N-acetyl-alpha-D-muramate in the intracellular. UDP-N-acetylmuramate:L-alanine ligase (ADP-forming) (EC 6.3.2.8), encoded by Hsero_0337 or MetaCyc_GCTT_337_MONOMER. KEGG R03193.
- H(+) + NADH(2-) + UDP-N-acetyl-3-O-(1-carboxylatovinyl)-alpha-D-glucosamine ⇌ UDP-N-acetyl-alpha-D-muramate + NAD(+) in the intracellular. UDP-N-acetylmuramate:NADP+ oxidoreductase (EC 1.1.1.158), encoded by Hsero_1426. KEGG R03191.
- H(+) + UDP-N-acetyl-3-O-(1-carboxylatovinyl)-alpha-D-glucosamine + NADPH ⇌ NADP(+) + UDP-N-acetyl-alpha-D-muramate in the intracellular. UDP-N-acetylmuramate:NADP+ oxidoreductase (EC 1.1.1.158), encoded by Hsero_1426 or MetaCyc_GCTT_1426_MONOMER. KEGG R03192.
- H2O + Undecaprenyl diphosphate ⇌ H(+) + ditrans,octacis-undecaprenyl phosphate + phosphate in the intracellular. undecaprenyl-diphosphate phosphohydrolase (EC 3.6.1.27), encoded by Hsero_0492 or Hsero_0493. KEGG R05627.
- undecaprenyldiphosphonato-N-acetylmuramoyl-L-alanyl-D-gamma-glutamyl-L-lysyl-D-alanyl-D-alanine + UMP(2-) ⇌ UDP-N-acetyl-alpha-D-muramoyl-L-alanyl-gamma-D-glutamyl-L-lysyl-D-alanyl-D-alanine + ditrans,octacis-undecaprenyl phosphate in the intracellular. UDPMurAc(oyl-L-Ala-D-gamma-Glu-L-Lys-D-Ala-D-Ala):undecaprenyl-phosphate phospho-N-acetylmuramoyl-pentapeptide-transferase (EC 2.7.8.13), encoded by Hsero_0333. KEGG R05629.
- UDP-N-acetylmuramoyl-L-alanyl-D-glutamyl-6-carboxy-L-lysyl-D-alanyl-D-alanine + ditrans,octacis-undecaprenyl phosphate ⇌ N-acetylmuramoyl-L-alanyl-D-glutamyl-meso-2,6-diaminopimelyl-D-alanyl-D-alanine-diphosphoundecaprenol + UMP(2-) in the intracellular. UDP-N-acetylmuramoyl-L-alanyl-gamma-D-glutamyl-meso-2,6-diaminopimeloyl-D-alanyl-D-alanine:undecaprenyl-phosphate phospho-N-acetylmuramoyl-pentapeptide-transferase (EC 2.7.8.13), encoded by Hsero_0333 or MetaCyc_GCTT_333_MONOMER. KEGG R05630.
- H(+) + N-acetylmuramoyl-L-alanyl-D-glutamyl-meso-2,6-diaminopimelyl-D-alanyl-D-alanine-diphosphoundecaprenyl-N-acetylglucosamine + UDP ⇌ N-acetylmuramoyl-L-alanyl-D-glutamyl-meso-2,6-diaminopimelyl-D-alanyl-D-alanine-diphosphoundecaprenol + UDP-N-acetyl-alpha-D-glucosamine(2-) in the intracellular. UDP-N-acetyl-D-glucosamine:undecaprenyl-diphospho-N-acetylmuramoyl-L-alanyl-gamma-D-glutamyl-meso-2,6-diaminopimeloyl-D-alanyl-D-alanine 4-beta-N-acetylglucosaminlytransferase (EC 2.4.1.227), encoded by Hsero_0336 or MetaCyc_GCTT_3686_MONOMER. KEGG R05032, R06174.
- UDP-N-acetyl-alpha-D-glucosamine(2-) + phosphoenolpyruvate ⇌ UDP-N-acetyl-3-O-(1-carboxylatovinyl)-alpha-D-glucosamine + phosphate in the intracellular. Phosphoenolpyruvate:UDP-N-acetyl-D-glucosamine 1-carboxyvinyl-transferase (EC 2.5.1.7), encoded by Hsero_4071 or Hsero_4502 or MetaCyc_GCTT_4071_MONOMER or MetaCyc_GCTT_4502_MONOMER. KEGG R00660.
- H(+) + undecaprenyldiphosphonato-N-acetyl-(N-acetylglucosaminyl)muramoyl-L-alanyl-gamma-D-glutamyl-L-lysyl-D-alanyl-D-alanine + UDP ⇌ undecaprenyldiphosphonato-N-acetylmuramoyl-L-alanyl-D-gamma-glutamyl-L-lysyl-D-alanyl-D-alanine + UDP-N-acetyl-alpha-D-glucosamine(2-) in the intracellular. UDP-N-acetyl-D-glucosamine:N-acetyl-alpha-D-muramyl(oyl-L-Ala-gamma-D-Glu-L-Lys-D-Ala-D-Ala)-diphosphoundecaprenol 4-beta-N-acetylglucosaminlytransferase (EC 2.4.1.227), encoded by Hsero_0336. KEGG R05662, R06173.
- H(+) + ADP + ditrans,octacis-undecaprenyl phosphate ⇌ ATP + di-trans,poly-cis-undecaprenol in the intracellular. ATP:undecaprenol phosphotransferase (EC 2.7.1.66), encoded by MetaCyc_GCTT_492_MONOMER or MetaCyc_GCTT_493_MONOMER. KEGG R05626.

Genes: Hsero_0332, MetaCyc_GCTT_332_MONOMER, Hsero_0331, MetaCyc_GCTT_331_MONOMER, MetaCyc_GCTT_2171_MONOMER, Hsero_0337, MetaCyc_GCTT_337_MONOMER, Hsero_0334, MetaCyc_GCTT_334_MONOMER, Hsero_0338, MetaCyc_GCTT_338_MONOMER, MetaCyc_GCTT_2170_MONOMER, Hsero_4071, Hsero_4502, MetaCyc_GCTT_4071_MONOMER, MetaCyc_GCTT_4502_MONOMER, Hsero_1426, MetaCyc_GCTT_1426_MONOMER, Hsero_0492, Hsero_0493, Hsero_0336, Hsero_0333, MetaCyc_GCTT_333_MONOMER, MetaCyc_GCTT_3686_MONOMER, MetaCyc_GCTT_492_MONOMER, MetaCyc_GCTT_493_MONOMER